One subsystem of EMBL GEMs Ruminococcus bicirculans 80 3, a genome-scale metabolic model of Ruminococcus bicirculans 80 3: 3 reactions and 1 gene.
The model file names no subsystems; reactions are grouped by the subsystem or pathway that their identifiers have in BiGG, VMH, KEGG or MetaCyc, so a group may be only a fragment of its pathway.

reaction | equation | compartment | EC | gene rule | PMID
Fatty acid  CoA ligase  hexadecanoate | ATP + CoA + Hexadecanoate (n-C16:0) → AMP + Palmitoyl-CoA (n-C16:0CoA) + Diphosphate | cytosol | 6.2.1.3 | WP_041337415.1 | -
Fatty acid  CoA ligase  hexadecenoate | ATP + CoA + Hexadecenoate (n-C16:1) → AMP + Hexadecenoyl-CoA (n-C16:1CoA) + Diphosphate | cytosol | - | WP_041337415.1 | -
Fatty acid  CoA ligase  octadecenoate | ATP + CoA + Octadecenoate (n-C18:1) → AMP + Octadecenoyl-CoA (n-C18:1CoA) + Diphosphate | cytosol | - | WP_041337415.1 | -

Subsystem: Fatty acid activation